Alternate Carbon and Nitrogen source, D Amino acids Metabolism in an organism or community that the file does not name
Subsystem of 17514 (SBRG/Pseudomonas_putida_GEMs), a genome-scale metabolic model of an organism or community that the file does not name. It holds 8 reactions and 2 genes.
The model file names no subsystems; reactions are grouped by the subsystem or pathway that their identifiers have in BiGG, VMH, KEGG or MetaCyc, so a group may be only a fragment of its pathway.

1. D Amino acid dehydrogenase tyr D (DAAD11), EC 1.4.99.1
   Flavin adenine dinucleotide oxidized + H2O + D Tyrosine -> 3-(4-Hydroxyphenyl)pyruvate + Flavin adenine dinucleotide reduced + Ammonium  (cytosol)
   Genes: PP_5270 or PP_2246

2. D Amino acid dehydrogenase val D (DAAD12), EC 1.4.99.1
   Flavin adenine dinucleotide oxidized + H2O + D Valine -> 3-Methyl-2-oxobutanoate + Flavin adenine dinucleotide reduced + Ammonium  (cytosol)
   Genes: PP_5270 or PP_2246

3. D Amino acid dehydrogenase arg D (DAAD2), EC 1.4.99.1
   D-Arginine + Flavin adenine dinucleotide oxidized + H2O -> 2-Oxoarginine + Flavin adenine dinucleotide reduced + Ammonium  (cytosol)
   Genes: PP_5270 or PP_2246

4. D Amino acid dehydrogenase leu D (DAAD3), EC 1.4.99.1
   Flavin adenine dinucleotide oxidized + H2O + D Leucine -> 4-Methyl-2-oxopentanoate + Flavin adenine dinucleotide reduced + Ammonium  (cytosol)
   Genes: PP_5270 or PP_2246

5. D Amino acid dehydrogenase D met (DAAD4), EC 1.4.99.1
   Flavin adenine dinucleotide oxidized + H2O + D-Methionine -> 2-keto-4-methylthiobutyrate + Flavin adenine dinucleotide reduced + Ammonium  (cytosol)
   Genes: PP_5270 or PP_2246

6. D Amino acid dehydrogenase orn D (DAAD5), EC 1.4.99.1
   Flavin adenine dinucleotide oxidized + H2O + D-Ornithine -> 5-Amino-2-oxopentanoate + Flavin adenine dinucleotide reduced + Ammonium  (cytosol)
   Genes: PP_5270 or PP_2246

7. D Amino acid dehydrogenase pro D (DAAD7), EC 1.4.99.1
   Flavin adenine dinucleotide oxidized + D-Proline -> 1-Pyrroline-2-carboxylate + Flavin adenine dinucleotide reduced + H+  (cytosol)
   Genes: PP_5270 or PP_2246

8. D Amino acid dehydrogenase ser D (DAAD8), EC 1.4.99.1
   Flavin adenine dinucleotide oxidized + H2O + D-Serine -> Flavin adenine dinucleotide reduced + Hydroxypyruvate + Ammonium  (cytosol)
   Genes: PP_5270